A KEGG organism pathway
Organism: Coxiella burnetii CbuG_Q212 (Prokaryotes > Bacteria > other Gammaproteobacteria > Coxiella)
Genes are placed on KEGG's reference pathway by orthology. The organism may not use every step.

## Reactions
Propenoyl-CoA <=> 3-Hydroxypropionyl-CoA. 3-Hydroxypropionyl-CoA <=> Propenoyl-CoA + H2O (R03045, EC 4.2.1.17). Catalysed by 3-hydroxyacyl-CoA dehydrogenase / enoyl-CoA hydratase / 3-hydroxybutyryl-CoA epimerase: yfcX (CbuG_1422).
beta-Alanine => Pantothenate. ATP + (R)-Pantoate + beta-Alanine <=> AMP + Diphosphate + Pantothenate (R02473, EC 6.3.2.1). Catalysed by pantoate--beta-alanine ligase: panC (CbuG_1589).
L-Aspartate => beta-Alanine. L-Aspartate <=> beta-Alanine + CO2 (R00489, EC 4.1.1.11). Catalysed by aspartate 1-decarboxylase: panD (CbuG_1590).

Name of this pathway: beta-Alanine metabolism - Coxiella burnetii CbuG_Q212
KEGG pathway cbg00410
Class: Metabolism > Metabolism of other amino acids
